# Cysteine and methionine metabolism - Mycobacterium sp. JLS
KEGG pathway mjl00270
Organism: Mycobacterium sp. JLS (Prokaryotes > Bacteria > Actinomycetota > Mycobacterium)
The steps and any description are KEGG's general ones. This genome's genes are matched to them by orthology.
Class: Metabolism > Amino acid metabolism

[Methionine degradation (module M00035, complete in this genome)]
1) L-Methionine => S-Adenosyl-L-methionine. Orthophosphate + Diphosphate + S-Adenosyl-L-methionine <=> ATP + L-Methionine + H2O (R00177, EC 2.5.1.6). Catalysed by S-adenosylmethionine synthetase: Mjls_2414.
2) S-Adenosyl-L-methionine => S-Adenosyl-L-homocysteine. S-Adenosyl-L-methionine + DNA cytosine <=> S-Adenosyl-L-homocysteine + 5-Methylcytosine in DNA (R04858, EC 2.1.1.37). Catalysed by DNA (cytosine-5)-methyltransferase 1: Mjls_0824.
3) S-Adenosyl-L-homocysteine => L-Homocysteine. S-Adenosyl-L-homocysteine + H2O <=> Adenosine + L-Homocysteine (R00192, EC 3.13.2.1). Catalysed by adenosylhomocysteinase: Mjls_1372.
4) L-Serine + L-Homocysteine => L-Cystathionine. L-Serine + L-Homocysteine <=> L-Cystathionine + H2O (R01290, EC 4.2.1.22). Catalysed by cystathionine beta-synthase: Mjls_4380.

[Cysteine biosynthesis, serine => cysteine (module M00021, complete in this genome)]
1) L-Serine <=> O-Acetyl-L-serine. L-Serine + Acetyl-CoA <=> O-Acetyl-L-serine + CoA (R00586, EC 2.3.1.30). Catalysed by serine O-acetyltransferase: Mjls_0963.
2) O-Acetyl-L-serine + Hydrogen sulfide => L-Cysteine. O-Acetyl-L-serine + Hydrogen sulfide <=> L-Cysteine + Acetate (R00897, EC 2.5.1.47). Catalysed by cysteine synthase: Mjls_5214.

[Methionine biosynthesis, aspartate => homoserine => methionine (module M00017, partly present)]
1) L-Aspartate => 4-Phospho-L-aspartate. ATP + L-Aspartate <=> ADP + 4-Phospho-L-aspartate (R00480, EC 2.7.2.4). Catalysed by aspartate kinase: Mjls_5257.
2) 4-Phospho-L-aspartate => L-Aspartate 4-semialdehyde. L-Aspartate 4-semialdehyde + Orthophosphate + NADP+ <=> 4-Phospho-L-aspartate + NADPH + H+ (R02291, EC 1.2.1.11). Catalysed by aspartate-semialdehyde dehydrogenase: Mjls_5256.
3) L-Aspartate 4-semialdehyde <=> L-Homoserine. L-Homoserine + NAD+ <=> L-Aspartate 4-semialdehyde + NADH + H+ (R01773, EC 1.1.1.3). Catalysed by homoserine dehydrogenase: Mjls_3882. Alternatively: L-Homoserine + NADP+ <=> L-Aspartate 4-semialdehyde + NADPH + H+ (R01775, EC 1.1.1.3). Catalysed by homoserine dehydrogenase: Mjls_3882.
4) L-Homoserine <=> O-Succinyl-L-homoserine. Succinyl-CoA + L-Homoserine <=> CoA + O-Succinyl-L-homoserine (R01777, EC 2.3.1.46). Catalysed by homoserine O-acetyltransferase/O-succinyltransferase: Mjls_1234, Mjls_0026, Mjls_5724.
5) O-Succinyl-L-homoserine => L-Cystathionine. O-Succinyl-L-homoserine + L-Cysteine <=> L-Cystathionine + Succinate (R03260, EC 2.5.1.48). Catalysed by cystathionine gamma-synthase: Mjls_4377.
6) From the product of step 3: L-Homoserine => O-Phospho-L-homoserine. ATP + L-Homoserine <=> ADP + O-Phospho-L-homoserine (R01771, EC 2.7.1.39). Catalysed by homoserine kinase: Mjls_3880.
7) O-Phospho-L-homoserine => L-Cystathionine. Reaction R13363. No gene is listed for this step.
8) L-Cystathionine => L-Homocysteine. Reaction R01286. No gene is listed for this step.
9) L-Homocysteine => L-Methionine. 5-Methyltetrahydrofolate + L-Homocysteine <=> Tetrahydrofolate + L-Methionine (R00946, EC 2.1.1.13). Catalysed by 5-methyltetrahydrofolate--homocysteine methyltransferase: Mjls_3161.

[Further reactions]
S-Adenosylmethioninamine => 5'-Methylthioadenosine. S-Adenosylmethioninamine + Putrescine <=> 5'-Methylthioadenosine + Spermidine (R01920, EC 2.5.1.16). Catalysed by spermidine synthase: Mjls_1862.
5'-Methylthioadenosine => S-Methyl-5-thio-D-ribose 1-phosphate. 5'-Methylthioadenosine + Orthophosphate <=> Adenine + S-Methyl-5-thio-D-ribose 1-phosphate (R01402, EC 2.4.2.28). Catalysed by 5'-methylthioadenosine phosphorylase: Mjls_0697; purine-nucleoside/S-methyl-5'-thioadenosine phosphorylase / adenosine deaminase: Mjls_3263.
L-Cystathionine <=> L-Cysteine. L-Cystathionine + H2O <=> L-Cysteine + Ammonia + 2-Oxobutanoate (R01001, EC 4.4.1.1). Catalysed by cystathionine gamma-lyase: Mjls_1908.
Methanethiol => L-Methionine. O-Acetyl-L-homoserine + Methanethiol <=> L-Methionine + Acetate (R00651, EC 2.5.1.49). Catalysed by O-acetylhomoserine (thiol)-lyase: Mjls_1235.
L-Homoserine => O-Acetyl-L-homoserine. Acetyl-CoA + L-Homoserine <=> CoA + O-Acetyl-L-homoserine (R01776, EC 2.3.1.31). Catalysed by homoserine O-acetyltransferase/O-succinyltransferase: Mjls_1234, Mjls_0026, Mjls_5724.
O-Acetyl-L-homoserine => L-Homocysteine. O-Acetyl-L-homoserine + Hydrogen sulfide <=> L-Homocysteine + Acetate (R01287, EC 2.5.1.49). Catalysed by O-acetylhomoserine (thiol)-lyase: Mjls_1235.
O-Acetyl-L-homoserine => L-Homocysteine. O-Acetyl-L-homoserine + Thiosulfate + Thioredoxin + H+ <=> L-Homocysteine + Sulfite + Thioredoxin disulfide + Acetate (R02026). Catalysed by cystathionine gamma-synthase: Mjls_4377; O-acetylhomoserine (thiol)-lyase: Mjls_1235.
O-Acetyl-L-homoserine => L-Cystathionine. O-Acetyl-L-homoserine + L-Cysteine <=> L-Cystathionine + Acetate (R03217, EC 2.5.1.48). Catalysed by cystathionine gamma-synthase: Mjls_4377.
O-Succinyl-L-homoserine => 2-Oxobutanoate. O-Succinyl-L-homoserine + H2O <=> 2-Oxobutanoate + Succinate + Ammonia (R00999, EC 2.5.1.48). Catalysed by cystathionine gamma-synthase: Mjls_4377.
2-Oxobutanoate <=> (S)-2-Aminobutanoate. (S)-2-Aminobutanoate + 2-Oxoglutarate <=> 2-Oxobutanoate + L-Glutamate (R10991, EC 2.6.1.42). Catalysed by branched-chain amino acid aminotransferase: Mjls_3319.
(S)-2-Aminobutanoate => gamma-L-Glutamyl-L-2-aminobutyrate. ATP + L-Glutamate + (S)-2-Aminobutanoate <=> ADP + Orthophosphate + gamma-L-Glutamyl-L-2-aminobutyrate (R10993, EC 6.3.2.2). Catalysed by glutamate---cysteine ligase: Mjls_5250.
O-Succinyl-L-homoserine => L-Homocysteine. O-Succinyl-L-homoserine + Hydrogen sulfide <=> L-Homocysteine + Succinate (R01288, EC 2.5.1.48, 2.5.1.-). Catalysed by cystathionine gamma-synthase: Mjls_4377; O-succinylhomoserine sulfhydrylase: Mjls_0516.
L-Cysteine <=> Pyruvate. L-Cysteine + H2O <=> Hydrogen sulfide + Pyruvate + Ammonia (R00782, EC 4.4.1.1). Catalysed by cystathionine gamma-lyase: Mjls_1908.
Mercaptopyruvate => 3-Mercaptolactate. 3-Mercaptolactate + NAD+ <=> Mercaptopyruvate + NADH + H+ (R03104, EC 1.1.1.27). Catalysed by L-lactate dehydrogenase: Mjls_0370.
Mercaptopyruvate => Pyruvate. Mercaptopyruvate + Thioredoxin <=> Hydrogen sulfide + Pyruvate + Thioredoxin disulfide (R03105, EC 2.8.1.2). Catalysed by thiosulfate/3-mercaptopyruvate sulfurtransferase: Mjls_2560, Mjls_1327, Mjls_4912, Mjls_5105.
L-Cystine => Thiocysteine. L-Cystine + H2O <=> Pyruvate + Ammonia + Thiocysteine (R02408, EC 4.4.1.1). Catalysed by cystathionine gamma-lyase: Mjls_1908.
O-Phospho-L-serine <=> 3-Phosphonooxypyruvate. O-Phospho-L-serine + 2-Oxoglutarate <=> 3-Phosphonooxypyruvate + L-Glutamate (R04173, EC 2.6.1.52). Catalysed by phosphoserine aminotransferase: Mjls_4847.
3-Phosphonooxypyruvate <=> 3-Phospho-D-glycerate. 3-Phospho-D-glycerate + NAD+ <=> 3-Phosphonooxypyruvate + NADH + H+ (R01513, EC 1.1.1.95). Catalysed by D-3-phosphoglycerate dehydrogenase / 2-oxoglutarate reductase: Mjls_1890.
O-Phospho-L-serine => L-Cysteine. O-Phospho-L-serine + Hydrogen sulfide <=> L-Cysteine + Orthophosphate (R07274, EC 2.5.1.47). Catalysed by cysteine synthase: Mjls_5214.
O-Phospho-L-serine => S-Sulfo-L-cysteine. O-Phospho-L-serine + Thiosulfate <=> S-Sulfo-L-cysteine + Orthophosphate (R12092, EC 2.8.5.1). Catalysed by S-sulfo-L-cysteine synthase (3-phospho-L-serine-dependent): Mjls_4560, Mjls_4424.

[Modules complete in this genome]
Cysteine biosynthesis, serine => cysteine (M00021)
Methionine degradation (M00035)
Cysteine biosynthesis, homocysteine + serine => cysteine (M00338)
